Pathway: Biosynthesis of cofactors - Pseudomonas sp. ATCC 13867 (part 2 of 2)
KEGG pathway pdr01240
Organism: Pseudomonas sp. ATCC 13867 (Prokaryotes > Bacteria > other Gammaproteobacteria > Pseudomonas)
Derived from the reference map by orthology, which does not show that the pathway is active here.

[Molybdenum cofactor biosynthesis, GTP => molybdenum cofactor (module M00880, complete in this genome)]
Step 1: GTP => (8S)-3',8-Cyclo-7,8-dihydroguanosine 5'-triphosphate. GTP + S-Adenosyl-L-methionine + Reduced acceptor <=> (8S)-3',8-Cyclo-7,8-dihydroguanosine 5'-triphosphate + 5'-Deoxyadenosine + L-Methionine + Acceptor (R09394, EC 4.1.99.22). Catalysed by GTP 3',8-cyclase: H681_09520, H681_15990, moaA (H681_19295).
Step 2: (8S)-3',8-Cyclo-7,8-dihydroguanosine 5'-triphosphate => Precursor Z. (8S)-3',8-Cyclo-7,8-dihydroguanosine 5'-triphosphate + H2O <=> Precursor Z + Diphosphate (R11372, EC 4.6.1.17). Catalysed by cyclic pyranopterin monophosphate synthase: moaC (H681_19390).
Step 3: Precursor Z => Molybdopterin. Precursor Z + 2 Thiocarboxy-[sulfur-carrier protein] <=> Molybdopterin + 2 Sulfur-carrier protein (R09395, EC 2.8.1.12). Catalysed by molybdopterin synthase catalytic subunit: H681_19380.
Step 4: Molybdopterin => Adenylated molybdopterin. ATP + Molybdopterin <=> Diphosphate + Adenylated molybdopterin (R09726, EC 2.7.7.75). Catalysed by molybdopterin adenylyltransferase: H681_16340, H681_19370.
Step 5: Adenylated molybdopterin => Molybdoenzyme molybdenum cofactor. Adenylated molybdopterin + Molybdate <=> Molybdoenzyme molybdenum cofactor + AMP + H2O (R09735, EC 2.10.1.1). Catalysed by molybdopterin molybdotransferase: H681_16335, H681_19365.

[Adenine ribonucleotide biosynthesis, IMP => ADP,ATP (module M00049, complete in this genome)]
Step 1: IMP => N6-(1,2-Dicarboxyethyl)-AMP. GTP + IMP + L-Aspartate <=> GDP + Orthophosphate + N6-(1,2-Dicarboxyethyl)-AMP (R01135, EC 6.3.4.4). Catalysed by adenylosuccinate synthase: H681_22115.
Step 2: N6-(1,2-Dicarboxyethyl)-AMP => AMP. N6-(1,2-Dicarboxyethyl)-AMP <=> Fumarate + AMP (R01083, EC 4.3.2.2). Catalysed by adenylosuccinate lyase: H681_13715.
Step 3: AMP => ADP. ATP + AMP <=> 2 ADP (R00127, EC 2.7.4.3). Catalysed by adenylate kinase: adk (H681_18400).
Step 4: ADP => ATP. ATP + NDP <=> ADP + Nucleoside triphosphate (R00331, EC 2.7.4.6). Catalysed by nucleoside-diphosphate kinase: ndk.

[Lipoic acid biosynthesis, plants and bacteria, octanoyl-ACP => dihydrolipoyl-E2/H (module M00881, complete in this genome)]
Step 1: Octanoyl-[acp] => [Lipoyl-carrier protein E2]-N6-octanoyl-L-lysine. Octanoyl-[acp] + Lipoyl-carrier protein E2 <=> [Lipoyl-carrier protein E2]-N6-octanoyl-L-lysine + Acyl-carrier protein (R12427, EC 2.3.1.181). Catalysed by lipoyl(octanoyl) transferase: H681_03320.
Step 2: [Lipoyl-carrier protein E2]-N6-octanoyl-L-lysine => Enzyme N6-(dihydrolipoyl)lysine. [Lipoyl-carrier protein E2]-N6-octanoyl-L-lysine + [Fe-S] cluster scaffold protein carrying a [4Fe-4S]2+ cluster + 2 S-Adenosyl-L-methionine + 2 Reduced [2Fe-2S] ferredoxin + 8 H+ <=> Enzyme N6-(dihydrolipoyl)lysine + [Fe-S] cluster scaffold protein + 2 Hydrogen sulfide + 4 Fe2+ + 2 L-Methionine + 2 5'-Deoxyadenosine + 2 Oxidized [2Fe-2S] ferredoxin (R12423, EC 2.8.1.8). Catalysed by lipoyl synthase: H681_03325.
Step 3: From the substrate of step 1: Octanoyl-[acp] => [Glycine cleavage system H]-N6-octanoyl-L-lysine. Octanoyl-[acp] + Glycine cleavage system H <=> [Glycine cleavage system H]-N6-octanoyl-L-lysine + Acyl-carrier protein (R12428, EC 2.3.1.181). Catalysed by lipoyl(octanoyl) transferase: H681_03320.
Step 4: [Glycine cleavage system H]-N6-octanoyl-L-lysine => Dihydrolipoylprotein. [Glycine cleavage system H]-N6-octanoyl-L-lysine + [Fe-S] cluster scaffold protein carrying a [4Fe-4S]2+ cluster + 2 S-Adenosyl-L-methionine + 2 Reduced [2Fe-2S] ferredoxin + 8 H+ <=> Dihydrolipoylprotein + [Fe-S] cluster scaffold protein + 2 Hydrogen sulfide + 4 Fe2+ + 2 L-Methionine + 2 5'-Deoxyadenosine + 2 Oxidized [2Fe-2S] ferredoxin (R12424, EC 2.8.1.8). Catalysed by lipoyl synthase: H681_03325.

[Glutathione biosynthesis, glutamate => glutathione (module M00118, complete in this genome)]
Step 1: L-Glutamate => gamma-L-Glutamyl-L-cysteine. ATP + L-Glutamate + L-Cysteine <=> ADP + Orthophosphate + gamma-L-Glutamyl-L-cysteine (R00894, EC 6.3.2.2). Catalysed by glutamate---cysteine ligase: H681_23490.
Step 2: gamma-L-Glutamyl-L-cysteine => Glutathione. ATP + gamma-L-Glutamyl-L-cysteine + Glycine <=> ADP + Orthophosphate + Glutathione (R00497, EC 6.3.2.3). Catalysed by glutathione synthase: H681_01855.

[Cobalamin biosynthesis, anaerobic, uroporphyrinogen III => sirohydrochlorin => cobyrinate a,c-diamide (module M00924, partly present)]
Step 1: Uroporphyrinogen III => Precorrin 2. Reaction R03194 (H681_13625, H681_10675, H681_01270), as in step 6 of module M00846.
Step 2: Precorrin 2 => Sirohydrochlorin. Reaction R03947 (H681_13625), as in step 7 of module M00846.
Step 3: Sirohydrochlorin => Cobalt-sirohydrochlorin. Reaction R05807. No gene is listed for this step.
Step 4: Cobalt-sirohydrochlorin => Cobalt-factor III. Cobalt-sirohydrochlorin + S-Adenosyl-L-methionine <=> Cobalt-factor III + S-Adenosyl-L-homocysteine (R05808, EC 2.1.1.151). Catalysed by precorrin-2/cobalt-factor-2 C20-methyltransferase: H681_03005.
Step 5: Cobalt-factor III => Cobalt-precorrin 4. S-Adenosyl-L-methionine + Cobalt-factor III + Reduced acceptor <=> S-Adenosyl-L-homocysteine + Cobalt-precorrin 4 + Acceptor (R11580, EC 2.1.1.272). Catalysed by cobalt-precorrin 5A hydrolase / cobalt-factor III methyltransferase / precorrin-3B C17-methyltransferase: H681_03000.
Step 6: Cobalt-precorrin 4 => Cobalt-precorrin 5A. Cobalt-precorrin 4 + S-Adenosyl-L-methionine <=> Cobalt-precorrin 5A + S-Adenosyl-L-homocysteine (R05810, EC 2.1.1.271). Catalysed by precorrin-4/cobalt-precorrin-4 C11-methyltransferase: H681_03085.
Step 7: Cobalt-precorrin 5A => Cobalt-precorrin 5B. Cobalt-precorrin 5A + H2O <=> Cobalt-precorrin 5B + Acetaldehyde (R07772, EC 3.7.1.12). Catalysed by cobalt-precorrin 5A hydrolase: H681_03080; cobalt-precorrin 5A hydrolase / cobalt-factor III methyltransferase / precorrin-3B C17-methyltransferase: H681_03000.
Step 8: Cobalt-precorrin 5B => Cobalt-precorrin 6. Cobalt-precorrin 5B + S-Adenosyl-L-methionine <=> Cobalt-precorrin 6 + S-Adenosyl-L-homocysteine (R07773, EC 2.1.1.195). Catalysed by cobalt-precorrin-5B (C1)-methyltransferase: cbiD (H681_03025).
Step 9: Cobalt-precorrin 6 => Cobalt-dihydro-precorrin 6. Cobalt-precorrin 6 + NADH + H+ <=> Cobalt-dihydro-precorrin 6 + NAD+ (R05812, EC 1.3.1.106). Catalysed by precorrin-6A/cobalt-precorrin-6A reductase: H681_03030.
Step 10: Cobalt-dihydro-precorrin 6 => Cobalt-precorrin 7. Cobalt-dihydro-precorrin 6 + S-Adenosyl-L-methionine <=> Cobalt-precorrin 7 + S-Adenosyl-L-homocysteine + CO2 (R07774, EC 2.1.1.196). Catalysed by precorrin-6B C5,15-methyltransferase / cobalt-precorrin-6B C5,C15-methyltransferase: H681_03020.
Step 11: Cobalt-precorrin 7 => Cobalt-precorrin 8. Cobalt-precorrin 7 + S-Adenosyl-L-methionine <=> Cobalt-precorrin 8 + S-Adenosyl-L-homocysteine (R07775, EC 2.1.1.289). Catalysed by precorrin-6B C5,15-methyltransferase / cobalt-precorrin-6B C5,C15-methyltransferase: H681_03020.
Step 12: Cobalt-precorrin 8 <=> Cobyrinate (R05814, EC 5.4.99.60). Catalysed by precorrin-8X/cobalt-precorrin-8 methylmutase: cobH (H681_03010).
Step 13: Cobyrinate => Cob(II)yrinate a,c diamide. Cobyrinate + 2 L-Glutamine + 2 ATP + 2 H2O <=> Cob(II)yrinate a,c diamide + 2 L-Glutamate + 2 ADP + 2 Orthophosphate (R05815, EC 6.3.5.11). Catalysed by cobyrinic acid a,c-diamide synthase: H681_18010.

[Cobalamin biosynthesis, aerobic, uroporphyrinogen III => precorrin 2 => cobyrinate a,c-diamide (module M00925, partly present)]
Step 1: Uroporphyrinogen III => Precorrin 2. Reaction R03194 (H681_13625, H681_10675, H681_01270), as in step 6 of module M00846.
Step 2: Precorrin 2 => Precorrin 3A. S-Adenosyl-L-methionine + Precorrin 2 <=> S-Adenosyl-L-homocysteine + Precorrin 3A + H+ (R03948, EC 2.1.1.130). Catalysed by precorrin-2/cobalt-factor-2 C20-methyltransferase: H681_03005.
Step 3: Precorrin 3A => Precorrin 3B. Precorrin 3A + Oxygen + NADH + H+ <=> Precorrin 3B + NAD+ + H2O (R05217, EC 1.14.13.83). Catalysed by precorrin-3B synthase: H681_03015.
Step 4: Precorrin 3B => Precorrin 4. S-Adenosyl-L-methionine + Precorrin 3B <=> S-Adenosyl-L-homocysteine + Precorrin 4 (R05180, EC 2.1.1.131). Catalysed by cobalt-precorrin 5A hydrolase / cobalt-factor III methyltransferase / precorrin-3B C17-methyltransferase: H681_03000.
Step 5: Precorrin 4 => Precorrin 5. S-Adenosyl-L-methionine + Precorrin 4 <=> S-Adenosyl-L-homocysteine + Precorrin 5 (R05181, EC 2.1.1.133). Catalysed by precorrin-4/cobalt-precorrin-4 C11-methyltransferase: H681_03085.
Step 6: Precorrin 5 => Precorrin 6X. Reaction R05219. No gene is listed for this step.
Step 7: Precorrin 6X => Precorrin 6Y. Precorrin 6Y + NADP+ <=> Precorrin 6X + NADPH + H+ (R05150, EC 1.3.1.54). Catalysed by precorrin-6A/cobalt-precorrin-6A reductase: H681_03030.
Step 8: Precorrin 6Y => Precorrin 8X. 2 S-Adenosyl-L-methionine + Precorrin 6Y <=> 2 S-Adenosyl-L-homocysteine + Precorrin 8X + CO2 (R05149, EC 2.1.1.132). Catalysed by precorrin-6B C5,15-methyltransferase / cobalt-precorrin-6B C5,C15-methyltransferase: H681_03020.
Step 9: Precorrin 8X <=> Hydrogenobyrinate (R05177, EC 5.4.99.61). Catalysed by precorrin-8X/cobalt-precorrin-8 methylmutase: cobH.
Step 10: Hydrogenobyrinate => Hydrogenobyrinate a,c diamide. Hydrogenobyrinate + 2 L-Glutamine + 2 ATP + 2 H2O <=> Hydrogenobyrinate a,c diamide + 2 Orthophosphate + 2 L-Glutamate + 2 ADP (R05224, EC 6.3.5.9). Catalysed by cobyrinic acid a,c-diamide synthase: H681_18010.
Step 11: Hydrogenobyrinate a,c diamide => Cob(II)yrinate a,c diamide. Hydrogenobyrinate a,c diamide + Cobalt ion + ATP + H2O <=> Cob(II)yrinate a,c diamide + Orthophosphate + ADP + H+ (R05227, EC 6.6.1.2). Catalysed by cobaltochelatase CobN: cobN (H681_03060).

[Tetrahydrofolate biosynthesis, mediated by ribA and trpF, GTP => THF (module M00840, partly present)]
Step 1: GTP => 2,5-Diamino-6-(5-phospho-D-ribosylamino)pyrimidin-4(3H)-one. Reaction R00425 (ribA, H681_03185), as in step 1 of module M00125.
Step 2: 2,5-Diamino-6-(5-phospho-D-ribosylamino)pyrimidin-4(3H)-one => Dihydroneopterin phosphate. Reaction R11072. No gene is listed for this step.
Step 3: Dihydroneopterin phosphate => 7,8-Dihydroneopterin. Reaction R04621. No gene is listed for this step.
Step 4: 7,8-Dihydroneopterin => 6-(Hydroxymethyl)-7,8-dihydropterin. 7,8-Dihydroneopterin <=> Glycolaldehyde + 6-(Hydroxymethyl)-7,8-dihydropterin (R03504, EC 4.1.2.25). Catalysed by 7,8-dihydroneopterin aldolase/epimerase/oxygenase: H681_02440.
Step 5: 6-(Hydroxymethyl)-7,8-dihydropterin => 6-Hydroxymethyl-7,8-dihydropterin diphosphate. ATP + 6-(Hydroxymethyl)-7,8-dihydropterin <=> AMP + 6-Hydroxymethyl-7,8-dihydropterin diphosphate (R03503, EC 2.7.6.3). Catalysed by 2-amino-4-hydroxy-6-hydroxymethyldihydropteridine diphosphokinase: H681_02445, H681_20970.
Step 6: From the product of step 4: 6-(Hydroxymethyl)-7,8-dihydropterin => Dihydropteroate. 6-(Hydroxymethyl)-7,8-dihydropterin + 4-Aminobenzoate <=> Dihydropteroate + H2O (R03066, EC 2.5.1.15). Catalysed by dihydropteroate synthase: H681_21090.
Step 7: From the product of step 5: 6-Hydroxymethyl-7,8-dihydropterin diphosphate => Dihydropteroate. 6-Hydroxymethyl-7,8-dihydropterin diphosphate + 4-Aminobenzoate <=> Diphosphate + Dihydropteroate (R03067, EC 2.5.1.15). Catalysed by dihydropteroate synthase: H681_21090.
Step 8: Dihydropteroate => Dihydrofolate. ATP + Dihydropteroate + L-Glutamate <=> ADP + Orthophosphate + Dihydrofolate (R02237, EC 6.3.2.12, 6.3.2.17). Catalysed by dihydrofolate synthase / folylpolyglutamate synthase: H681_16665.
Step 9: Dihydrofolate <=> Tetrahydrofolate. Tetrahydrofolate + NAD+ <=> Dihydrofolate + NADH + H+ (R00936, EC 1.5.1.3). Catalysed by dihydrofolate reductase: H681_23400. Alternatively: Tetrahydrofolate + NADP+ <=> Dihydrofolate + NADPH + H+ (R00939, EC 1.5.1.3). Catalysed by dihydrofolate reductase: H681_23400.

[Thiamine biosynthesis, prokaryotes, AIR (+ DXP/glycine) => TMP/TPP (module M00895, partly present)]
Step 1: Sulfur-carrier protein => Adenylyl-[sulfur-carrier protein]. Reaction R07459. No gene is listed for this step.
Step 2: Adenylyl-[sulfur-carrier protein] => Thiocarboxy-[sulfur-carrier protein]. [Enzyme]-S-sulfanylcysteine + Adenylyl-[sulfur-carrier protein] + Reduced acceptor <=> AMP + Thiocarboxy-[sulfur-carrier protein] + [Enzyme]-cysteine + Acceptor (R07461, EC 2.8.1.4). Catalysed by tRNA uracil 4-sulfurtransferase: H681_22960.
Step 3: New starting compound: Glycine => Iminoglycine. Glycine + Oxygen <=> Iminoglycine + Hydrogen peroxide (R07463, EC 1.4.3.19). Catalysed by glycine oxidase: H681_04735.
Step 4: 1-Deoxy-D-xylulose 5-phosphate + Iminoglycine + Thiocarboxy-[sulfur-carrier protein] => 2-[(2R,5Z)-2-Carboxy-4-methylthiazol-5(2H)-ylidene]ethyl phosphate. 1-Deoxy-D-xylulose 5-phosphate + Iminoglycine + Thiocarboxy-[sulfur-carrier protein] <=> 2-[(2R,5Z)-2-Carboxy-4-methylthiazol-5(2H)-ylidene]ethyl phosphate + Sulfur-carrier protein + 2 H2O (R10247, EC 2.8.1.10). Catalysed by thiazole synthase: thiG (H681_01725).
Step 5: 2-[(2R,5Z)-2-Carboxy-4-methylthiazol-5(2H)-ylidene]ethyl phosphate => 2-(2-Carboxy-4-methylthiazol-5-yl)ethyl phosphate. Reaction R09977. No gene is listed for this step.
Step 6: New starting compound: Aminoimidazole ribotide => 4-Amino-2-methyl-5-(phosphooxymethyl)pyrimidine. Aminoimidazole ribotide + S-Adenosyl-L-methionine <=> 4-Amino-2-methyl-5-(phosphooxymethyl)pyrimidine + 5'-Deoxyadenosine + L-Methionine + Formate + CO (R03472, EC 4.1.99.17). Catalysed by phosphomethylpyrimidine synthase: H681_22310.
Step 7: 4-Amino-2-methyl-5-(phosphooxymethyl)pyrimidine => 4-Amino-5-hydroxymethyl-2-methylpyrimidine diphosphate. ATP + 4-Amino-2-methyl-5-(phosphooxymethyl)pyrimidine <=> ADP + 4-Amino-5-hydroxymethyl-2-methylpyrimidine diphosphate (R04509, EC 2.7.4.7). Catalysed by hydroxymethylpyrimidine/phosphomethylpyrimidine kinase: H681_03435.
Step 8: 4-Amino-5-hydroxymethyl-2-methylpyrimidine diphosphate + 2-(2-Carboxy-4-methylthiazol-5-yl)ethyl phosphate => Thiamin monophosphate. 4-Amino-5-hydroxymethyl-2-methylpyrimidine diphosphate + 2-(2-Carboxy-4-methylthiazol-5-yl)ethyl phosphate <=> Thiamin monophosphate + Diphosphate + CO2 (R10712, EC 2.5.1.3). Catalysed by thiamine-phosphate pyrophosphorylase: thiE (H681_03430).
Step 9: Thiamin monophosphate => Thiamin diphosphate. ATP + Thiamin monophosphate <=> ADP + Thiamin diphosphate (R00617, EC 2.7.4.16). Catalysed by thiamine-monophosphate kinase: H681_03200.

[De novo pyrimidine biosynthesis, glutamine (+ PRPP) => UMP (module M00051, partly present)]
Step 1: L-Glutamine => Carbamoyl phosphate. 2 ATP + L-Glutamine + HCO3- + H2O <=> 2 ADP + Orthophosphate + L-Glutamate + Carbamoyl phosphate (R00575, EC 6.3.5.5). Catalysed by carbamoyl-phosphate synthase large subunit: H681_01190, carB (H681_21120); carbamoyl-phosphate synthase small subunit: H681_21130.
Step 2: Carbamoyl phosphate => N-Carbamoyl-L-aspartate. Carbamoyl phosphate + L-Aspartate <=> Orthophosphate + N-Carbamoyl-L-aspartate (R01397, EC 2.1.3.2). Catalysed by aspartate carbamoyltransferase catalytic subunit: pyrB (H681_01830).
Step 3: N-Carbamoyl-L-aspartate => (S)-Dihydroorotate. (S)-Dihydroorotate + H2O <=> N-Carbamoyl-L-aspartate (R01993, EC 3.5.2.3). Catalysed by dihydroorotase: pyrC (H681_01825), H681_07150.
Step 4: (S)-Dihydroorotate => Orotate. (S)-Dihydroorotate + Quinone <=> Orotate + Hydroquinone (R01868, EC 1.3.5.2). Catalysed by dihydroorotate dehydrogenase: H681_16460.
Step 5: Orotate + 5-Phospho-alpha-D-ribose 1-diphosphate => Orotidine 5'-phosphate. Orotidine 5'-phosphate + Diphosphate <=> Orotate + 5-Phospho-alpha-D-ribose 1-diphosphate (R01870, EC 2.4.2.10). Catalysed by orotate phosphoribosyltransferase: pyrE (H681_24210).
Step 6: Orotidine 5'-phosphate => UMP. Orotidine 5'-phosphate <=> UMP + CO2 (R00965, EC 4.1.1.23). Catalysed by orotidine-5'-phosphate decarboxylase: H681_15845.

[C1-unit interconversion, prokaryotes (module M00140, partly present)]
Step 1: Tetrahydrofolate => 5,10-Methylenetetrahydrofolate. 5,10-Methylenetetrahydrofolate + Glycine + H2O <=> Tetrahydrofolate + L-Serine (R00945, EC 2.1.2.1). Catalysed by glycine hydroxymethyltransferase: glyA (H681_04350), H681_24560.
Step 2: 5,10-Methylenetetrahydrofolate <=> 5,10-Methenyltetrahydrofolate. 5,10-Methylenetetrahydrofolate + NADP+ <=> 5,10-Methenyltetrahydrofolate + NADPH (R01220, EC 1.5.1.5). Catalysed by methylenetetrahydrofolate dehydrogenase (NADP+) / methenyltetrahydrofolate cyclohydrolase: H681_10770.
Step 3: 5,10-Methenyltetrahydrofolate <=> 10-Formyltetrahydrofolate. 5,10-Methenyltetrahydrofolate + H2O <=> 10-Formyltetrahydrofolate + H+ (R01655, EC 3.5.4.9). Catalysed by methylenetetrahydrofolate dehydrogenase (NADP+) / methenyltetrahydrofolate cyclohydrolase: H681_10770.
Step 4: 10-Formyltetrahydrofolate => Tetrahydrofolate. Reaction R00943. No gene is listed for this step.

[Further reactions]
  1,4-Dihydroxy-2-naphthoyl-CoA => 1,4-Dihydroxy-2-naphthoate. 1,4-Dihydroxy-2-naphthoyl-CoA + H2O <=> 1,4-Dihydroxy-2-naphthoate + CoA (R07262, EC 3.1.2.28). Catalysed by 1,4-dihydroxy-2-naphthoyl-CoA hydrolase: H681_09955.
  Demethylmenaquinol => Menaquinol. Demethylmenaquinol + S-Adenosyl-L-methionine <=> Menaquinol + S-Adenosyl-L-homocysteine (R09736, EC 2.1.1.163). Catalysed by demethylmenaquinone methyltransferase / 2-methoxy-6-polyprenyl-1,4-benzoquinol methylase: ubiE.
  Coproporphyrin III => Fe-coproporphyrin III. Fe-coproporphyrin III + 2 H+ <=> Coproporphyrin III + Fe2+ (R11329, EC 4.99.1.9). Catalysed by protoporphyrin/coproporphyrin ferrochelatase: hemH.
  D-Glucose 1-phosphate => UDP-glucose. UTP + D-Glucose 1-phosphate <=> Diphosphate + UDP-glucose (R00289, EC 2.7.7.9). Catalysed by UTP--glucose-1-phosphate uridylyltransferase: H681_13505.
  UDP-glucose => UDP-glucuronate. UDP-glucose + H2O + 2 NAD+ <=> UDP-glucuronate + 2 NADH + 2 H+ (R00286, EC 1.1.1.22). Catalysed by UDPglucose 6-dehydrogenase: H681_05015.
  3-Aminopropanal => beta-Alanine. 3-Aminopropanal + NAD+ + H2O <=> beta-Alanine + NADH + H+ (R00904, EC 1.2.1.3). Catalysed by aldehyde dehydrogenase (NAD+): H681_21915, H681_24925.
  8-Amino-7-(carboxyamino)nonanoate => Dethiobiotin. 8-Amino-7-(carboxyamino)nonanoate + ATP <=> Dethiobiotin + ADP + Orthophosphate (R12934, EC 6.3.3.3). Catalysed by dethiobiotin synthetase: bioD.
  Siroheme => 12,18-Didecarboxysiroheme. Siroheme <=> 12,18-Didecarboxysiroheme + 2 CO2 (R12000, EC 4.1.1.111). Catalysed by siroheme decarboxylase: H681_19215, H681_19225.
  Chorismate => 4-Amino-4-deoxychorismate. Chorismate + L-Glutamine <=> 4-Amino-4-deoxychorismate + L-Glutamate (R01716, EC 2.6.1.85). Catalysed by para-aminobenzoate synthetase component I: H681_10560.
  4-Amino-4-deoxychorismate => 4-Aminobenzoate. 4-Amino-4-deoxychorismate <=> 4-Aminobenzoate + Pyruvate (R05553, EC 4.1.3.38). Catalysed by 4-amino-4-deoxychorismate lyase: H681_16030.
  Phylloquinone => Phylloquinol. Phylloquinone + NADH + H+ <=> Phylloquinol + NAD+ (R03816, EC 1.6.5.2). Catalysed by NAD(P)H dehydrogenase (quinone): H681_08270, H681_24920; NAD(P)H dehydrogenase (quinone): H681_17910.
  Heme => Heme O. Heme + H2O + trans,trans-Farnesyl diphosphate <=> Heme O + Diphosphate (R07411, EC 2.5.1.141). Catalysed by heme o synthase: H681_00645, H681_04865.
  Heme O => Heme A. Heme O + H2O + 2 Acceptor <=> Heme A + 2 Reduced acceptor (R07412, EC 1.17.99.9). Catalysed by heme a synthase: H681_00650.
  GTP => 7,8-Dihydroneopterin 3'-triphosphate. GTP + H2O <=> 7,8-Dihydroneopterin 3'-triphosphate + Formate (R00424, EC 3.5.4.16). Catalysed by GTP cyclohydrolase IA: folE (H681_10270), H681_19960; GTP cyclohydrolase IB: H681_01125.
  7,8-Dihydroneopterin 3'-triphosphate => 6-Pyruvoyltetrahydropterin. 7,8-Dihydroneopterin 3'-triphosphate <=> 6-Pyruvoyltetrahydropterin + Triphosphate (R04286, EC 4.2.3.12). Catalysed by 6-pyruvoyltetrahydropterin/6-carboxytetrahydropterin synthase: H681_13875.
  4-Methyl-5-(2-phosphooxyethyl)thiazole + 4-Amino-5-hydroxymethyl-2-methylpyrimidine diphosphate => Thiamin monophosphate. 4-Amino-5-hydroxymethyl-2-methylpyrimidine diphosphate + 4-Methyl-5-(2-phosphooxyethyl)thiazole <=> Diphosphate + Thiamin monophosphate (R03223, EC 2.5.1.3). Catalysed by thiamine-phosphate pyrophosphorylase: thiE.
  Menaquinone => Menaquinol. Menaquinone + H+ + NADH <=> Menaquinol + NAD+ (R02964, EC 1.6.5.2). Catalysed by NAD(P)H dehydrogenase (quinone): H681_08270, H681_24920; NAD(P)H dehydrogenase (quinone): H681_17910.
  NAD+ => NADP+. ATP + NAD+ <=> ADP + NADP+ (R00104, EC 2.7.1.23). Catalysed by NAD+ kinase: ppnK (H681_16605).
  Dihydrofolate <=> Folate. Dihydrofolate + NAD+ <=> Folate + NADH + H+ (R02235, EC 1.5.1.3). Catalysed by dihydrofolate reductase: H681_23400.
  Folate => Tetrahydrofolate. Tetrahydrofolate + 2 NAD+ <=> Folate + 2 NADH + 2 H+ (R00937, EC 1.5.1.3). Catalysed by dihydrofolate reductase: H681_23400.
  Tetrahydrofolate <=> THF-L-glutamate. ATP + Tetrahydrofolate + L-Glutamate <=> ADP + Orthophosphate + THF-L-glutamate (R00942, EC 6.3.2.17). Catalysed by dihydrofolate synthase / folylpolyglutamate synthase: H681_16665.
  Folate => Tetrahydrofolate. Tetrahydrofolate + 2 NADP+ <=> Folate + 2 NADPH + 2 H+ (R00940, EC 1.5.1.3). Catalysed by dihydrofolate reductase: H681_23400.
  Dihydrofolate <=> Folate. Dihydrofolate + NADP+ <=> Folate + NADPH + H+ (R02236, EC 1.5.1.3). Catalysed by dihydrofolate reductase: H681_23400.
  UDP-glucuronate <=> UDP-D-galacturonate (R01385, EC 5.1.3.6). Catalysed by UDP-glucuronate 4-epimerase: H681_01080.
  4-Amino-5-hydroxymethyl-2-methylpyrimidine => 4-Amino-2-methyl-5-(phosphooxymethyl)pyrimidine. ATP + 4-Amino-5-hydroxymethyl-2-methylpyrimidine <=> ADP + 4-Amino-2-methyl-5-(phosphooxymethyl)pyrimidine (R03471, EC 2.7.1.49). Catalysed by hydroxymethylpyrimidine/phosphomethylpyrimidine kinase: H681_03435.
  Enzyme N6-(dihydrolipoyl)lysine <=> Enzyme N6-(lipoyl)lysine. Enzyme N6-(dihydrolipoyl)lysine + NAD+ <=> Enzyme N6-(lipoyl)lysine + NADH + H+ (R07618, EC 1.8.1.4). Catalysed by dihydrolipoyl dehydrogenase: H681_11010, H681_13020, H681_13955.
  Pyridoxal <=> Pyridoxal phosphate. ATP + Pyridoxal <=> ADP + Pyridoxal phosphate (R00174, EC 2.7.1.35). Catalysed by pyridoxine kinase: H681_24875.
  L-Methionine => S-Adenosyl-L-methionine. Orthophosphate + Diphosphate + S-Adenosyl-L-methionine <=> ATP + L-Methionine + H2O (R00177, EC 2.5.1.6). Catalysed by S-adenosylmethionine synthetase: H681_22695.
  Nicotinate => Nicotinate D-ribonucleotide. Nicotinate D-ribonucleotide + Diphosphate + ADP + Orthophosphate <=> Nicotinate + 5-Phospho-alpha-D-ribose 1-diphosphate + ATP + H2O + H+ (R01724, EC 6.3.4.21). Catalysed by nicotinate phosphoribosyltransferase: H681_05800.
  Cob(I)alamin => Cobamide coenzyme. ATP + Cob(I)alamin <=> Triphosphate + Cobamide coenzyme (R01492, EC 2.5.1.17). Catalysed by cob(I)alamin adenosyltransferase: H681_05690; cob(I)alamin adenosyltransferase: H681_18015.
  Pyridoxine <=> Pyridoxine phosphate. ATP + Pyridoxine <=> ADP + Pyridoxine phosphate (R01909, EC 2.7.1.35). Catalysed by pyridoxine kinase: H681_24875.
  3-(4-Hydroxyphenyl)pyruvate => Homogentisate. 3-(4-Hydroxyphenyl)pyruvate + Oxygen <=> Homogentisate + CO2 (R02521, EC 1.13.11.27). Catalysed by 4-hydroxyphenylpyruvate dioxygenase: H681_08345.
  L-Cysteine => [Enzyme]-S-sulfanylcysteine. [Enzyme]-cysteine + L-Cysteine <=> [Enzyme]-S-sulfanylcysteine + L-Alanine (R07460, EC 2.8.1.7). Catalysed by cysteine desulfurase: H681_18935.
  Reduced FMN => Dimethylbenzimidazole. Reduced FMN + Oxygen <=> Dimethylbenzimidazole + D-Erythrose 4-phosphate + H2O (R09083, EC 1.13.11.79). Catalysed by 5,6-dimethylbenzimidazole synthase: H681_18005.
  7,8-Dihydrobiopterin => Tetrahydrobiopterin. Tetrahydrobiopterin + NADP+ <=> 7,8-Dihydrobiopterin + NADPH + H+ (R11765, EC 1.5.1.3). Catalysed by dihydrofolate reductase: H681_23400.
  THF-polyglutamate <=> THF-polyglutamate. ATP + THF-polyglutamate(n) + L-Glutamate <=> ADP + Orthophosphate + THF-polyglutamate(n+1) (R04241, EC 6.3.2.17). Catalysed by dihydrofolate synthase / folylpolyglutamate synthase: H681_16665.

[Other genes on the map]
  H681_19350: hypothetical protein [K24843]

[Modules complete in this genome]
  Riboflavin biosynthesis, plants and bacteria, GTP => riboflavin/FMN/FAD (M00125)
  Adenine ribonucleotide biosynthesis, IMP => ADP,ATP (M00049)
  Pyrimidine ribonucleotide biosynthesis, UMP => UDP/UTP,CDP/CTP (M00052)
  NAD biosynthesis, aspartate => quinolinate => NAD (M00115)
  Ubiquinone biosynthesis, prokaryotes, chorismate (+ polyprenyl-PP) => ubiquinol (M00117)
  Glutathione biosynthesis, glutamate => glutathione (M00118)
  Pantothenate biosynthesis, valine/L-aspartate => pantothenate (M00119)
  Coenzyme A biosynthesis, pantothenate => CoA (M00120)
  Heme biosynthesis, plants and bacteria, glutamate => heme (M00121)
  Cobalamin biosynthesis, cobyrinate a,c-diamide => cobalamin (M00122)
  Biotin biosynthesis, pimeloyl-ACP/CoA => biotin (M00123)
  Pyridoxal phosphate biosynthesis, erythrose-4P => pyridoxal-P (M00124)
  Pimeloyl-ACP biosynthesis, BioC-BioH pathway, malonyl-ACP => pimeloyl-ACP (M00572)
  Siroheme biosynthesis, glutamyl-tRNA => siroheme (M00846)
  Lipoic acid biosynthesis, plants and bacteria, octanoyl-ACP => dihydrolipoyl-E2/H (M00881)
  Molybdenum cofactor biosynthesis, GTP => molybdenum cofactor (M00880)
  Ubiquinone biosynthesis, O2-independent, prokaryotes, chorismate (+ polyprenyl-PP) => ubiquinol (M00989)
